One subsystem of SRR9222120.asm1 (Gibbons-Lab/2021_microbiome_course_data), a genome-scale metabolic model of an organism or community that the file does not name: 10 reactions and 5 genes.
The model file names no subsystems; reactions are grouped by the subsystem or pathway that their identifiers have in BiGG, VMH, KEGG or MetaCyc, so a group may be only a fragment of its pathway.

reaction | equation | compartment | EC | gene rule | PMID
Histidinol-phosphate transaminase | L-Glutamate + 3-(Imidazol-4-yl)-2-oxopropyl phosphate -> 2-Oxoglutarate + L-Histidinol phosphate | cytosol | 2.6.1.9 | k141_138_151 or k141_65_15 | -
Histidinol-phosphatase | H2O + L-Histidinol phosphate -> L-Histidinol + Phosphate | cytosol | 3.1.3.15 | k141_3_272 | -
Histidinol dehydrogenase, cytosol | H2O + L-Histidinol + 2 NAD+ -> 3 H+ + L-Histidine + 2 NADH | cytosol | 1.1.1.23 | - | -
Histidase r | L-Histidine -> Ammonium + Urocanate | cytosol | 4.3.1.3 | - | -
Urocanase | H2O + Urocanate -> 4-Imidazolone-5-propanoate | cytosol | 4.2.1.49 | - | -
Phosphoribosylpyrophosphate synthetase | ATP + Alpha-D-Ribose 5-phosphate <-> AMP + H+ + 5-Phospho-alpha-D-ribose 1-diphosphate | cytosol | 2.7.6.1 | k141_135_17 | -
ATP phosphoribosyltransferase | ATP + 5-Phospho-alpha-D-ribose 1-diphosphate -> Diphosphate + 1-(5-Phosphoribosyl)-ATP | cytosol | 2.4.2.17 | - | -
Phosphoribosyl-ATP pyrophosphatase | H2O + 1-(5-Phosphoribosyl)-ATP -> H+ + Diphosphate + 1-(5-Phosphoribosyl)-AMP | cytosol | 3.6.1.31 | k141_70_21 | -
Phosphoribosyl-AMP cyclohydrolase | H2O + 1-(5-Phosphoribosyl)-AMP -> 1-(5-Phosphoribosyl)-5-[(5-phosphoribosylamino)methylideneamino]imidazole-4-carboxamide | cytosol | 3.5.4.19 | - | -
1-(5-phosphoribosyl)-5-[(5-phosphoribosylamino)methylideneamino)imidazole-4-carboxamide isomerase | 1-(5-Phosphoribosyl)-5-[(5-phosphoribosylamino)methylideneamino]imidazole-4-carboxamide <-> 5-[(5-phospho-1-deoxyribulos-1-ylamino)methylideneamino]-1-(5-phosphoribosyl)imidazole-4-carboxamide | cytosol | 5.3.1.16 | - | -

Genes: k141_3_272, k141_138_151, k141_65_15, k141_70_21, k141_135_17

Subsystem: Histidine metabolism